A KEGG organism pathway
Organism: Prochlorococcus marinus MIT 9515 (Prokaryotes > Bacteria > Cyanobacteriota > Prochlorococcus)
Derived from the reference map by orthology, which does not show that the pathway is active here.

Reaction sequence 1
(1) Glycerone phosphate <=> D-Glyceraldehyde 3-phosphate. D-Glyceraldehyde 3-phosphate <=> Glycerone phosphate (R01015, EC 5.3.1.1). Catalysed by triosephosphate isomerase (TIM): tpi (P9515_09041).
(2) D-Glyceraldehyde 3-phosphate <=> 3-Phospho-D-glyceroyl phosphate. D-Glyceraldehyde 3-phosphate + Orthophosphate + NAD+ <=> 3-Phospho-D-glyceroyl phosphate + NADH + H+ (R01061, EC 1.2.1.59). Catalysed by glyceraldehyde-3-phosphate dehydrogenase (NAD(P)+) (phosphorylating): gap2 (P9515_00221). Alternatively: D-Glyceraldehyde 3-phosphate + Orthophosphate + NADP+ <=> 3-Phospho-D-glyceroyl phosphate + NADPH + H+ (R01063, EC 1.2.1.59). Catalysed by glyceraldehyde-3-phosphate dehydrogenase (NAD(P)+) (phosphorylating): gap2.
(3) 3-Phospho-D-glyceroyl phosphate <=> 3-Phospho-D-glycerate. ATP + 3-Phospho-D-glycerate <=> ADP + 3-Phospho-D-glyceroyl phosphate (R01512, EC 2.7.2.3). Catalysed by phosphoglycerate kinase: pgk (P9515_02241).
(4) 3-Phospho-D-glycerate <=> 2-Phospho-D-glycerate. 2-Phospho-D-glycerate <=> 3-Phospho-D-glycerate (R01518, EC 5.4.2.12). Catalysed by 2,3-bisphosphoglycerate-independent phosphoglycerate mutase: gpmI (P9515_16131).
(5) 2-Phospho-D-glycerate <=> Phosphoenolpyruvate. 2-Phospho-D-glycerate <=> Phosphoenolpyruvate + H2O (R00658, EC 4.2.1.11). Catalysed by enolase 1/2/3: eno (P9515_02371).
(6) Phosphoenolpyruvate => Pyruvate. ATP + Pyruvate <=> ADP + Phosphoenolpyruvate (R00200, EC 2.7.1.40). Catalysed by pyruvate kinase: pykF (P9515_09951).

Reaction sequence 2
(1) Pyruvate + Thiamin diphosphate => 2-(alpha-Hydroxyethyl)thiamine diphosphate. Pyruvate + Thiamin diphosphate <=> 2-(alpha-Hydroxyethyl)thiamine diphosphate + CO2 (R00014, EC 1.2.4.1). Catalysed by pyruvate dehydrogenase E1 component subunit alpha: acoA (P9515_14491); pyruvate dehydrogenase E1 component subunit beta: pdhB (P9515_10131).
(2) 2-(alpha-Hydroxyethyl)thiamine diphosphate + Enzyme N6-(lipoyl)lysine <=> [Dihydrolipoyllysine-residue acetyltransferase] S-acetyldihydrolipoyllysine + Thiamin diphosphate (R03270, EC 1.2.4.1). Catalysed by pyruvate dehydrogenase E1 component subunit alpha: acoA; pyruvate dehydrogenase E1 component subunit beta: pdhB.
(3) [Dihydrolipoyllysine-residue acetyltransferase] S-acetyldihydrolipoyllysine <=> Acetyl-CoA + Enzyme N6-(dihydrolipoyl)lysine. Acetyl-CoA + Enzyme N6-(dihydrolipoyl)lysine <=> CoA + [Dihydrolipoyllysine-residue acetyltransferase] S-acetyldihydrolipoyllysine (R02569, EC 2.3.1.12). Catalysed by pyruvate dehydrogenase E2 component (dihydrolipoyllysine-residue acetyltransferase): pdhC (P9515_04661).
  Alternative to steps 1-3: Pyruvate => Acetyl-CoA. Pyruvate + CoA + NAD+ <=> Acetyl-CoA + CO2 + NADH + H+ (R00209, EC 1.2.1.104). Catalysed by pyruvate dehydrogenase E1 component subunit alpha: acoA; pyruvate dehydrogenase E1 component subunit beta: pdhB; dihydrolipoyl dehydrogenase: lpd (P9515_14591); pyruvate dehydrogenase E2 component (dihydrolipoyllysine-residue acetyltransferase): pdhC.
(4) Enzyme N6-(dihydrolipoyl)lysine <=> Enzyme N6-(lipoyl)lysine. Enzyme N6-(dihydrolipoyl)lysine + NAD+ <=> Enzyme N6-(lipoyl)lysine + NADH + H+ (R07618, EC 1.8.1.4). Catalysed by dihydrolipoyl dehydrogenase: lpd.

Reaction sequence 3 (genes listed for only part of it)
(1) alpha-D-Glucose => alpha-D-Glucose 6-phosphate. ATP + alpha-D-Glucose <=> ADP + alpha-D-Glucose 6-phosphate (R01786, EC 2.7.1.2). Catalysed by glucokinase: glk (P9515_06611).
(2) alpha-D-Glucose 6-phosphate <=> D-Fructose 6-phosphate (R13199, EC 5.3.1.9). Catalysed by glucose-6-phosphate isomerase: pgi (P9515_09721).
(3) D-Fructose 6-phosphate => D-Fructose 1,6-bisphosphate. Reaction R00756 or R05805. No gene is listed for this step.
(4) D-Fructose 1,6-bisphosphate <=> Glycerone phosphate + D-Glyceraldehyde 3-phosphate (R01068, EC 4.1.2.13). Catalysed by fructose-bisphosphate aldolase, class I: P9515_08001; fructose-bisphosphate aldolase, class II: cbbA (P9515_08011).
(5) Glycerone phosphate <=> D-Glyceraldehyde 3-phosphate. Reaction R01015 (tpi), as in step 1 of reaction sequence 1.
(6) D-Glyceraldehyde 3-phosphate <=> 3-Phospho-D-glyceroyl phosphate. Reaction R01061 (gap2), as in step 2 of reaction sequence 1. Alternatively: Reaction R01063 (gap2), as in step 2 of reaction sequence 1.
(7) 3-Phospho-D-glyceroyl phosphate <=> 3-Phospho-D-glycerate. Reaction R01512 (pgk), as in step 3 of reaction sequence 1.
(8) 3-Phospho-D-glycerate <=> 2-Phospho-D-glycerate. Reaction R01518 (gpmI), as in step 4 of reaction sequence 1.
(9) 2-Phospho-D-glycerate <=> Phosphoenolpyruvate. Reaction R00658 (eno), as in step 5 of reaction sequence 1.
(10) Phosphoenolpyruvate => Pyruvate. Reaction R00200 (pykF), as in step 6 of reaction sequence 1.

Further reactions
  D-Fructose 1,6-bisphosphate => D-Fructose 6-phosphate. D-Fructose 1,6-bisphosphate + H2O <=> D-Fructose 6-phosphate + Orthophosphate (R00762, EC 3.1.3.11). Catalysed by fructose-1,6-bisphosphatase II / sedoheptulose-1,7-bisphosphatase: glpX (P9515_08161).
  beta-D-Glucose => beta-D-Glucose 6-phosphate. ATP + beta-D-Glucose <=> ADP + beta-D-Glucose 6-phosphate (R01600, EC 2.7.1.2). Catalysed by glucokinase: glk.
  alpha-D-Glucose 6-phosphate <=> beta-D-Glucose 6-phosphate (R02739, EC 5.3.1.9). Catalysed by glucose-6-phosphate isomerase: pgi.
  alpha-D-Glucose 6-phosphate <=> beta-D-Fructose 6-phosphate (R02740, EC 5.3.1.9). Catalysed by glucose-6-phosphate isomerase: pgi.
  Acetate => Acetyl-CoA. ATP + Acetate + CoA <=> AMP + Diphosphate + Acetyl-CoA (R00235, EC 6.2.1.1). Catalysed by acetyl-CoA synthetase: acs (P9515_06841).
  Acetaldehyde <=> Acetate. Acetaldehyde + NAD+ + H2O <=> Acetate + NADH + H+ (R00710, EC 1.2.1.3). Catalysed by aldehyde dehydrogenase (NAD+): P9515_03631.
  D-Glucose 1-phosphate <=> alpha-D-Glucose 6-phosphate (R00959, EC 5.4.2.2). Catalysed by phosphoglucomutase: pgm (P9515_00861).

This pathway is Glycolysis / Gluconeogenesis - Prochlorococcus marinus MIT 9515.
KEGG pathway pmc00010
Class: Metabolism > Carbohydrate metabolism

Modules complete in this genome
  Glycolysis, core module involving three-carbon compounds (M00002)
  Pyruvate oxidation, pyruvate => acetyl-CoA (M00307)
